cv_C_griseus (natJimenez/eukaryo_methods): Reactions with no subsystem (part 1 of 2)
Organism: an organism or community that the file does not name
286 reactions and 146 genes.

reaction | equation | compartment | EC | gene rule | PMID
R Propane 1 2 diol dehydratase | (R)-Propane-1,2-diol -> H2O + Propanal | cytosol | - | - | -
Aldehyde dehydrogenase  propanal  NAD | H2O + NAD+ + Propanal -> 2 H+ + NADH + Propionate (n-C3:0) | cytosol | - | EGW04004_1 | -
Acetate-CoA ligase (ADP-forming) | ATP + CoA + Propionate (n-C3:0) -> ADP + Phosphate + Propanoyl-CoA | cytosol | 6.2.1.13 | EGW02764_1 | -
Propanoyl-CoA: succinate CoA-transferase | Propanoyl-CoA + Succinate -> Propionate (n-C3:0) + Succinyl-CoA | cytosol | 2.8.3.1 | - | -
MNXR95695 | Glycine + H+ + Succinyl-CoA <-> 5-Amino-4-oxopentanoate + CO2 + CoA | cytosol | - | - | -
Benzoylsuccinyl-CoA thiolase | CoA + 4 H+ + O-Succinylbenzoyl-CoA <-> Benzoyl-CoA + Succinyl-CoA | cytosol | - | - | -
3-oxoacid CoA-transferase (Succinyl-CoA: 3-methylbutanoate) | 3-Methylbutanoic acid + Succinyl-CoA <-> Isovaleryl-CoA + Succinate | cytosol | - | - | -
Acetyl-CoA synthase (propionate) | ATP + CoA + Propionate (n-C3:0) -> AMP + Propanoyl-CoA + Diphosphate | cytosol | 6.2.1.17 | EGV99221_1 or EGW02764_1 | -
Acetyl-CoA C-acyltransferase (3-oxovaleryl-CoA) | Acetyl-CoA + Propanoyl-CoA <-> 3-Ocopentanoyl-CoA + CoA | cytosol | - | - | -
3-hydroxyacyl-CoA dehydrogenase (3-hydroxyacyl-CoA dehydrogenase (3-oxovaleryl-CoA)) | 3-Ocopentanoyl-CoA + H+ + NADH <-> 3-Hydroxypentoyl-CoA + NAD+ | cytosol | - | - | -
3-hydroxyacyl-CoA dehydratase (3-hydroxypentanoyl-CoA) | 3-Hydroxypentoyl-CoA <-> H2O + Pent-2-enoyl-CoA | cytosol | - | EGW02092_1 | -
3 hydroxyacyl Coa dehydratase   3R  3 hydroxypentanoyl CoA | 3 Hydroxpypentoyl CoA <-> H2O + Pent-2-enoyl-CoA | cytosol | - | - | -
2-dehydropantoate formaldehyde-lyase (3-methyl-2-oxobutanoate-forming) | 2-Dehydropantoate <-> 3-Methyl-2-oxobutanoate + Formaldehyde | cytosol | 2.1.2.11, 4.1.2.12 | - | -
3-Hydroxy-L-tyrosine carboxy-lyase | 3,4-Dihydroxy-L-phenylalanine + H+ -> CO2 + Dopamine | cytosol | 4.1.1.28 | EGW07730_1 | -
3-sulfino-alanine transaminase (irreversible) | 3-Sulfino-L-alanine + 2-Oxoglutarate + H+ <-> 3-Sulfinopyruvate + L-Glutamate | cytosol | 2.6.1.1 | EGV99305_1 | -
R00457 | 2-Oxoglutarate + L-Lysine <-> L 2 Aminoadipate 6 semialdehyde + L-Glutamate | cytosol | - | - | -
Biomass reaction | 0.000223 10-Formyltetrahydrofolate + 0.513689 L-Alanine + 0.000223 S-Adenosyl-L-methionine + 0.295792 L-Arginine + 0.241055 L-Asparagine + 0.241055 L-Aspartate + 54.1248 ATP + 0.005205 Calcium + 0.005205 Chloride + 0.000576 CoA + 0.0001 Co2+ + 0.133508 CTP + 0.000709 Copper + 0.09158 L-Cysteine + 0.026166 DATP + 0.027017 DCTP + 0.027017 DGTP + 0.026166 DTTP + 0.000223 FAD + 0.006715 Fe2+ + 0.007808 Iron (Fe3+) + 0.26316 L-Glutamine + 0.26316 L-Glutamate + 0.612638 Glycine + 0.215096 GTP + 48.6015 H2O + 0.094738 L-Histidine + 0.290529 L-Isoleucine + 0.195193 Potassium + 0.450531 L-Leucine + 0.343161 L-Lysine + 0.153686 L-Methionine + 0.008675 Magnesium + 0.000223 5,10-Methylenetetrahydrofolate + 0.000691 Manganese + 0.0001 Menaquinol 8 + 0.001831 NAD+ + 0.000447 NADP+ + 0.185265 L-Phenylalanine + 0.221055 L-Proline + 0.000223 Pyridoxal 5'-phosphate + 0.000223 Riboflavin C17H20N4O6 + 0.215792 L-Serine + 0.004338 Sulfate + 0.000223 5,6,7,8-Tetrahydrofolate + 0.000223 Thiamine diphosphate + 0.253687 L-Threonine + 0.056843 L-Tryptophan + 0.137896 L-Tyrosine + 0.1 Undecaprenyl-diphospho-N-acetylmuramoyl-(N-acetylglucosamine)-L-ala-D-glu-meso-2,6-diaminopimeloyl-D-ala-D-ala + 0.144104 UTP + 0.423162 L-Valine + 0.000341 Zinc -> 53.95 ADP + 53.95 H+ + 53.9457 Phosphate + 0.773903 Diphosphate | cytosol | - | - | -
4-Hydroxy-L-threonine kinase | 4-Hydroxy-L-threonine + ATP -> ADP + H+ + O-Phospho-4-hydroxy-L-threonine | cytosol | - | - | -
Tetrapeptide L,D-carboxypeptidase (periplasm) | L-alanine-D-glutamate-meso-2,6-diaminoheptanedioate-D-alanine + H2O -> L-alanine-D-glutamate-meso-2,6-diaminoheptanedioate + D-Alanine | periplasm | - | - | -
MNXR113545 | 4-Aminobutanoate + Glyoxylate -> Glycine + Succinic semialdehyde | cytosol | - | - | -
Gly-Leu aminopeptidase | Gly-Leu + H2O <-> Glycine + L-Leucine + H+ | cytosol | - | - | -
L amino acid ligase  L glycine L glycine | ATP + 2 Glycine -> ADP + Glycylglycine + H+ + Phosphate | cytosol | - | - | -
Hydrolysis of glycylycine for uptake | Glycylglycine + H2O -> 2 Glycine | cytosol | - | EGV91697_1 | -
Acyl-CoA dehydrogenase (dodecanoyl-CoA) | Dodecanoyl-CoA (n-C12:0CoA) + NAD+ -> Trans-Dodec-2-enoyl-CoA + H+ + NADH | cytosol | - | - | -
3 hydroxyacyl Coa dehydratase   3R  3 hydroxydodecanoyl CoA | (R)-3-Hydroxydodecanoyl-CoA <-> Trans-Dodec-2-enoyl-CoA + H2O | cytosol | - | - | -
Aconitate hydratase | Citrate <-> Isocitrate | cytosol | 4.2.1.3 | EGV97063_1 or EGW13953_1 | -
Acyl Carrier Protein Synthase | CoA + H2O -> 2 H+ + Pantetheine 4'-phosphate + Adenosine 3',5'-bisphosphate | cytosol | 3.6.1.- | EGW12366_1 | -
3',5'-bisphosphate nucleotidase | H2O + Adenosine 3',5'-bisphosphate -> AMP + Phosphate | cytosol | 3.1.3.7, 3.1.3.97 | EGV92540_1 or EGV95817_1 | -
R 3 Hydroxyacid Acyl CoA Synthetase  C50 | 3 Hydroxypentanoic acid + ATP + CoA -> 3 Hydroxpypentoyl CoA + AMP + Diphosphate | cytosol | - | - | -
Adentylate kinase (GTP) | AMP + GTP <-> ADP + GDP | cytosol | 2.7.4.10, 2.7.4.4 | EGV93588_1 or EGW02660_1 or EGW05467_1 | -
Aldehyde dehydrogenase (butanal, NAD) | Butanal + H2O + NAD+ -> Butyrate (n-C4:0) + 2 H+ + NADH | cytosol | - | EGW04004_1 | -
Acetyl-CoA:butyrate-CoA transferase | Acetyl-CoA + Butyrate (n-C4:0) -> Acetate + Butanoyl-CoA | cytosol | 2.8.3.8 | - | -
Acetyl-CoA:oxalate CoA-transferase | Acetyl-CoA + Oxalate <-> Acetate + Oxalyl-CoA | cytosol | - | EGV97360_1 | -
Alkaline phosphatase | Dihydroxyacetone phosphate + H2O -> Dihydroxyacetone + Phosphate | cytosol | 3.1.3.1, 3.1.3.2 | EGW05199_1 or EGW09022_1 or EGW09023_1 or EGW09024_1 or EGW12202_1 | -
Oxidative decarboxylation of acetolacate chemical | (S)-2-Acetolactate + H+ + 0.5 O2 -> CO2 + Diacetyl + H2O | cytosol | - | - | -
MNXR95419 | Diacetyl + NADH + H+ -> R Acetoin + NAD+ | cytosol | - | EGW09769_1 | -
Acetoin dehydrogenase | R Acetoin + CoA + NAD+ -> Acetaldehyde + Acetyl-CoA + H+ + NADH | cytosol | - | EGW00109_1 | -
Acetyl-CoA acyltransferase (hexadecanoyl-CoA), (r) | 3-Oxooctadecanoyl-CoA + CoA <-> Acetyl-CoA + Palmitoyl-CoA (n-C16:0CoA) | cytosol | - | - | -
Fatty acid synthase  n C80   lumped reaction | Acetyl-CoA + 8 H+ + 3 Malonyl CoA + 6 NADPH -> 3 CO2 + 4 CoA + 2 H2O + 6 NADP+ + Octanoate (n-C8:0) | cytosol | 2.3.1.85 | EGV99072_1 | -
Fatty acid synthase  n C100 | 3 H+ + Malonyl CoA + 2 NADPH + Octanoate (n-C8:0) -> CO2 + CoA + Decanoate (n-C10:0) + H2O + 2 NADP+ | cytosol | 2.3.1.85 | EGV99072_1 | -
Fatty acid synthase  n C120 | Decanoate (n-C10:0) + 3 H+ + Malonyl CoA + 2 NADPH -> CO2 + CoA + Dodecanoate (n-C12:0) + H2O + 2 NADP+ | cytosol | 2.3.1.85 | EGV99072_1 | -
2-acyl-glycerophospho-ethanolamine acyltransferase (n-C12:0) | 2-Acyl-sn-glycero-3-phosphoethanolamine (n-C12:0) + ATP + Dodecanoate (n-C12:0) -> AMP + Phosphatidylethanolamine (didodecanoyl, n-C12:0) + Diphosphate | cytosol | - | - | -
2-acyl-glycerophospho-glycerol acyltransferase (n-C12:0) | 2-Acyl-sn-glycero-3-phosphoglycerol (n-C12:0) + ATP + Dodecanoate (n-C12:0) -> AMP + Phosphatidylglycerol (didodecanoyl, n-C12:0) + Diphosphate | cytosol | - | - | -
Acyl-[acyl-carrier-protein] synthetase  (n-C12:0) | Acyl carrier protein + ATP + Dodecanoate (n-C12:0) -> AMP + Dodecanoyl-ACP (n-C12:0ACP) + Diphosphate | cytosol | - | - | -
Fatty-acyl-ACP hydrolase | Dodecanoyl-ACP (n-C12:0ACP) + H2O -> Acyl carrier protein + Dodecanoate (n-C12:0) + H+ | cytosol | 3.1.2.21 | EGW06286_1 | -
Acyl-[acyl-carrier-protein] synthetase  (n-C16:1) | Acyl carrier protein + ATP + Hexadecenoate (n-C16:1) -> AMP + Cis-hexadec-9-enoyl-[acyl-carrier protein] (n-C16:1) + Diphosphate | cytosol | - | - | -
Fatty-acyl-ACP hydrolase | H2O + Cis-hexadec-9-enoyl-[acyl-carrier protein] (n-C16:1) -> Acyl carrier protein + H+ + Hexadecenoate (n-C16:1) | cytosol | 3.1.2.14 | EGW06286_1 | -
2-acyl-glycerophospho-ethanolamine acyltransferase (n-C16:1) | 2-Acyl-sn-glycero-3-phosphoethanolamine (n-C16:1) + ATP + Hexadecenoate (n-C16:1) -> AMP + Phosphatidylethanolamine (dihexadec-9enoyl, n-C16:1) + Diphosphate | cytosol | - | - | -
2-acyl-glycerophospho-glycerol acyltransferase (n-C16:1) | 2-Acyl-sn-glycero-3-phosphoglycerol (n-C16:1) + ATP + Hexadecenoate (n-C16:1) -> AMP + Phosphatidylglycerol (dihexadec-9-enoyl, n-C16:1) + Diphosphate | cytosol | - | - | -
Fatty acid  CoA ligase  hexadecenoate | ATP + CoA + Hexadecenoate (n-C16:1) -> AMP + Hexadecenoyl-CoA (n-C16:1CoA) + Diphosphate | cytosol | - | EGV94850_1 or EGW04830_1 or EGW08282_1 or EGW08818_1 or EGW13058_1 or EGW13805_1 | -
3-cis-2-trans-enoyl-CoA isomerase | Hexadecenoyl-CoA (n-C16:1CoA) <-> Trans-Hexadec-2-enoyl-CoA | cytosol | 5.3.3.8 | EGW02092_1 | -
Fatty-acid-CoA thioesterase (hexadecenoate) | H2O + Hexadecenoyl-CoA (n-C16:1CoA) -> CoA + H+ + Hexadecenoate (n-C16:1) | cytosol | - | EGV97691_1 | -
Fatty acid synthase  n C140 | Dodecanoate (n-C12:0) + 3 H+ + Malonyl CoA + 2 NADPH -> CO2 + CoA + H2O + 2 NADP+ + Tetradecanoate (n-C14:0) | cytosol | 2.3.1.85 | EGV99072_1 | -
2-acyl-glycerophospho-glycerol acyltransferase (n-C14:0) | 2-Acyl-sn-glycero-3-phosphoglycerol (n-C14:0) + ATP + Tetradecanoate (n-C14:0) -> AMP + Phosphatidylglycerol (ditetradecanoyl, n-C14:0) + Diphosphate | cytosol | - | - | -
Fatty acid  CoA ligase  tetradecanoate | ATP + CoA + Tetradecanoate (n-C14:0) -> AMP + Diphosphate + Tetradecanoyl-CoA (n-C14:0CoA) | cytosol | - | EGV94067_1 or EGW08282_1 or EGW13805_1 | -
Acyl-CoA dehydrogenase (tetradecanoyl-CoA) | NAD+ + Tetradecanoyl-CoA (n-C14:0CoA) <-> H+ + NADH + Trans-Tetradec-2-enoyl-CoA | cytosol | 1.3.99.3 | - | -
3-cis-2-trans-enoyl-CoA isomerase | Tetradecenoyl-CoA (n-C14:1CoA) <-> Trans-Tetradec-2-enoyl-CoA | cytosol | 5.3.3.8 | EGW02092_1 | -
3 hydroxyacyl Coa dehydratase   3R  3 hydroxytetradecanoyl CoA | (R)-3-hydroxytetradecanoyl-coa <-> H2O + Trans-Tetradec-2-enoyl-CoA | cytosol | - | - | -
Fatty-acid-CoA thioesterase (tetradecanoate) | H2O + Tetradecanoyl-CoA (n-C14:0CoA) -> CoA + H+ + Tetradecanoate (n-C14:0) | cytosol | 3.1.2.2 | EGV97691_1 | -
Fatty acid synthase  n C160 | 3 H+ + Malonyl CoA + 2 NADPH + Tetradecanoate (n-C14:0) -> CO2 + CoA + H2O + Hexadecanoate (n-C16:0) + 2 NADP+ | cytosol | 2.3.1.85 | EGV99072_1 | -
2-acyl-glycerophospho-glycerol acyltransferase (n-C16:0) | 2-Acyl-sn-glycero-3-phosphoglycerol (n-C16:0) + ATP + Hexadecanoate (n-C16:0) -> AMP + Phosphatidylglycerol (dihexadecanoyl, n-C16:0) + Diphosphate | cytosol | - | - | -
Cardiolipin synthase (n-C16:0) | 2 Phosphatidylglycerol (dihexadecanoyl, n-C16:0) <-> Cardiolipin (tetrahexadecanoyl, n-C16:0) + Glycerol | cytosol | - | - | -
MNXR155303 | CDP-1,2-dihexadecanoylglycerol + Phosphatidylglycerol (dihexadecanoyl, n-C16:0) <-> Cardiolipin (tetrahexadecanoyl, n-C16:0) + CMP + H+ | cytosol | - | - | -
Glycerol kinase (reversible) | ATP + Glycerol -> ADP + Glycerol 3-phosphate + H+ | cytosol | - | EGW00489_1 | -
Phosphatidylglycerol synthase (n-C16:0) | CDP-1,2-dihexadecanoylglycerol + Glycerol 3-phosphate -> CMP + H+ + Phosphatidylglycerophosphate (dihexadecanoyl, n-C16:0) | cytosol | 2.7.8.5 | EGV93090_1 | -
Phosphatidylglycerol phosphate phosphatase (n-C16:0) | H2O + Phosphatidylglycerophosphate (dihexadecanoyl, n-C16:0) -> Phosphatidylglycerol (dihexadecanoyl, n-C16:0) + Phosphate | cytosol | 3.1.3.27 | - | -
Fatty acid synthase  n C180 | 3 H+ + Hexadecanoate (n-C16:0) + Malonyl CoA + 2 NADPH -> CO2 + CoA + H2O + 2 NADP+ + Octadecanoate (n-C18:0) | cytosol | 2.3.1.85 | EGV99072_1 | -
2-acyl-glycerophospho-glycerol acyltransferase (n-C18:0) | 2-Acyl-sn-glycero-3-phosphoglycerol (n-C18:0) + ATP + Octadecanoate (n-C18:0) -> AMP + Phosphatidylglycerol (dioctadecanoyl, n-C18:0) + Diphosphate | cytosol | - | - | -
Fatty acid synthase  n C181 | 4 H+ + Hexadecanoate (n-C16:0) + Malonyl CoA + 3 NADPH + O2 -> CO2 + CoA + 3 H2O + 3 NADP+ + Octadecenoate (n-C18:1) | cytosol | - | - | -
2-acyl-glycerophospho-glycerol acyltransferase (n-C18:1) | 2-Acyl-sn-glycero-3-phosphoglycerol (n-C18:1) + ATP + Octadecenoate (n-C18:1) -> AMP + Phosphatidylglycerol (dioctadec-11-enoyl, n-C18:1) + Diphosphate | cytosol | - | - | -
Fatty acid  CoA ligase  octadecenoate | ATP + CoA + Octadecenoate (n-C18:1) -> AMP + Octadecenoyl-CoA (n-C18:1CoA) + Diphosphate | cytosol | - | EGV94850_1 or EGV95580_1 or EGV97477_1 or EGV98135_1 or EGW03749_1 or EGW04830_1 or EGW06764_1 or EGW08282_1 or EGW08818_1 or EGW13058_1 or EGW13805_1 | -
3-cis-2-trans-enoyl-CoA isomerase | Octadecenoyl-CoA (n-C18:1CoA) <-> Trans-Octadec-2-enoyl-CoA | cytosol | 5.3.3.8 | EGW02092_1 | -
3-hydroxyacyl-CoA dehydratase (3-hydroxyoctadecanoyl-CoA) | (S)-3-Hydroxyoctadecanoyl-CoA <-> H2O + Trans-Octadec-2-enoyl-CoA | cytosol | 4.2.1.134, 4.2.1.17 | EGW02092_1 | -
Fatty-acid-CoA thioesterase (octadecenoate) | H2O + Octadecenoyl-CoA (n-C18:1CoA) -> CoA + H+ + Octadecenoate (n-C18:1) | cytosol | - | EGV97691_1 | -
Fatty acid biosynthesis (n-C14:1) | Dodecanoyl-ACP (n-C12:0ACP) + 2 H+ + Malonyl-[acyl-carrier protein] + NADPH -> Acyl carrier protein + CO2 + H2O + NADP+ + Cis-tetradec-7-enoyl-[acyl-carrier protein] (n-C14:1) | cytosol | - | EGW11570_1 | -
Fatty-acyl-ACP hydrolase | H2O + Cis-tetradec-7-enoyl-[acyl-carrier protein] (n-C14:1) -> Acyl carrier protein + H+ + Tetradecenoate (n-C14:1) | cytosol | 3.1.2.14 | EGW06286_1 | -
2-acyl-glycerophospho-ethanolamine acyltransferase (n-C14:1) | 2-Acyl-sn-glycero-3-phosphoethanolamine (n-C14:1) + ATP + Tetradecenoate (n-C14:1) -> AMP + Phosphatidylethanolamine (ditetradec-7-enoyl, n-C14:1) + Diphosphate | cytosol | - | - | -
2-acyl-glycerophospho-glycerol acyltransferase (n-C14:1) | 2-Acyl-sn-glycero-3-phosphoglycerol (n-C14:1) + ATP + Tetradecenoate (n-C14:1) -> AMP + Phosphatidylglycerol (ditetradec-7-enoyl, n-C14:1) + Diphosphate | cytosol | - | - | -
Fatty acid  CoA ligase  tetradecenoate | ATP + CoA + Tetradecenoate (n-C14:1) -> AMP + Diphosphate + Tetradecenoyl-CoA (n-C14:1CoA) | cytosol | 6.2.1.3 | - | -
Acyl CoA dehydrogenase  cis tetradec 7 enoyl CoA | FAD + Tetradecenoyl-CoA (n-C14:1CoA) <-> FADH2 + Trans cis tetradeca 2 7 dienoyl CoA | cytosol | - | - | -
3 hydroxyacyl Coa dehydratase   3R  3 hydroxy  7Z  tetradecenyl CoA | (R)-3-hydroxy-cis-myristol-7-eoyl-CoA <-> H2O + Trans cis tetradeca 2 7 dienoyl CoA | cytosol | - | - | -
Fatty-acid-CoA thioesterase (tetradecenoate) | H2O + Tetradecenoyl-CoA (n-C14:1CoA) -> CoA + H+ + Tetradecenoate (n-C14:1) | cytosol | - | EGV97691_1 | -
Hydroxymethylglutaryl CoA synthase | Acetoacetyl-CoA + Acetyl-CoA + H2O -> CoA + H+ + Hydroxymethylglutaryl CoA | cytosol | 2.3.3.10 | EGW00729_1 | -
Hydroxymethylglutaryl CoA reductase | CoA + R Mevalonate + 2 NADP+ <-> 2 H+ + Hydroxymethylglutaryl CoA + 2 NADPH | cytosol | 1.1.1.34 | EGW03272_1 | -
Acetyl-CoA:hexanoate-CoA transferase | Acetyl-CoA + Hexanoate (n-C6:0) -> Acetate + Hexanoyl-CoA (n-C6:0CoA) | cytosol | 2.8.3.8 | - | -
Acyl-CoA dehydrogenase (hexanoyl-CoA) | H+ + Trans-Hex-2-enoyl-CoA + NADH <-> Hexanoyl-CoA (n-C6:0CoA) + NAD+ | cytosol | 1.3.1.44 | - | -
Fatty-acid-CoA thioesterase (hexanoate) | H2O + Hexanoyl-CoA (n-C6:0CoA) -> CoA + H+ + Hexanoate (n-C6:0) | cytosol | - | EGV97691_1 | -
B-ketoacyl synthetase (octadecanoate) | Acetyl-CoA + 23 H+ + 8 Malonyl CoA + 16 NADPH -> 8 CO2 + 9 CoA + 7 H2O + 16 NADP+ + Octadecanoate (n-C18:0) | cytosol | 2.3.1.41 | EGW11572_1 | -
B-ketoacyl synthetase (n-C18:1) | Acetyl-CoA + 22 H+ + 8 Malonyl CoA + 15 NADPH -> 8 CO2 + 9 CoA + 7 H2O + 15 NADP+ + Octadecenoate (n-C18:1) | cytosol | - | EGW11572_1 | -
B-ketoacyl synthetase (n-C14:0) | Acetyl-CoA + 17 H+ + 6 Malonyl CoA + 12 NADPH -> 6 CO2 + 7 CoA + 5 H2O + 12 NADP+ + Tetradecanoate (n-C14:0) | cytosol | 2.3.1.41 | EGW11572_1 | -
B-ketoacyl synthetase (n-C16:1) | Acetyl-CoA + 19 H+ + 7 Malonyl CoA + 13 NADPH -> 7 CO2 + 8 CoA + 6 H2O + Hexadecenoate (n-C16:1) + 13 NADP+ | cytosol | - | EGW11572_1 | -
B-ketoacyl synthetase (palmitate, n-C16:0) | Acetyl-CoA + 20 H+ + 7 Malonyl CoA + 14 NADPH -> 7 CO2 + 8 CoA + 6 H2O + Hexadecanoate (n-C16:0) + 14 NADP+ | cytosol | 2.3.1.41, 2.3.1.85 | EGW06286_1 or EGW11572_1 | -
Aldose reductase (acetol) | Acetol cytosol + H+ + NADPH -> (S)-Propane-1,2-diol + NADP+ | cytosol | - | EGV94590_1 or EGV95095_1 or EGV96840_1 or EGV98808_1 | -
Arabinose reductase | L-Arabinose + H+ + NADPH -> L Arabinitol + NADP+ | cytosol | 1.1.1.2, 1.1.1.21 | EGV94590_1 or EGV96840_1 or EGV98808_1 or EGW14051_1 or EGW14052_1 or EGW14053_1 | -
L-arabinose isomerase | L-Arabinose <-> L-Ribulose | cytosol | 5.3.1.4, 5.3.1.5 | - | -
MNXR147724~ | 3-Sulfino-L-alanine + 2-Oxoglutarate + H+ -> 3-Sulfinopyruvate + L-Glutamate | cytosol | - | - | -
ATP amine hydrolysis (spontaneous) | ATP + H2O + H+ -> ITP + Ammonium | cytosol | 3.5.4.17, 3.5.4.18 | none (spontaneous) | -
Beta-ureidopropionase (D-3-amino-isobutanoate forming) | 3-Ureidoisobutyrate + H2O + 2 H+ -> D-3-Amino-isobutanoate + CO2 + Ammonium | cytosol | - | EGW08555_1 or EGW12144_1 | -
MNXR107287 | D-3-Amino-isobutanoate + Pyruvate <-> 2-Methyl-3-oxopropanoate + L-Alanine | cytosol | - | - | -
Methylmalonate semialdehyde dehydrogenase | 2-Methyl-3-oxopropanoate + CoA + NAD+ -> CO2 + NADH + Propanoyl-CoA | cytosol | 1.2.1.27 | - | -
Cysteine desulfurase | L-Cysteine <-> L-Alanine + Sulfur | cytosol | - | EGW14501_1 | -
G glutamyltransferase | L-Alanine + Reduced glutathione -> Cys Gly + 5 L Glutamyl L alanine | cytosol | 2.3.2.2 | - | -
GGLUCT2 | 5 L Glutamyl L alanine -> 5-Oxoproline + L-Alanine | cytosol | - | - | -
Chorismate synthase | 5-O-(1-Carboxyvinyl)-3-phosphoshikimate -> Chorismate + Phosphate | cytosol | - | - | -
PABB | Chorismate + Ammonium -> 4-amino-4-deoxychorismate + H2O | cytosol | 2.6.1.85 | - | -
Citrate lyase | Citrate -> Acetate + Oxaloacetate | cytosol | 4.1.3.6 | EGW09364_1 | -
CMCBTFU | Iron(III) chelated carboxymycobactin T (R=8 carbon, final carbon is carboxyl group) -> Carboxymycobactin T (R=8 carbon, final carbon is carboxyl group) + Iron (Fe3+) + H+ | cytosol | - | EGV95162_1 | -
CMP deaminase | CMP + H2O + H+ -> Ammonium + UMP | cytosol | 3.5.4.12 | EGW04633_1 | -
Adenylate kinase | CMP + CTP <-> 2 CDP | cytosol | - | - | -
Cytidylate kinase (dCMP,dGTP) | Cytidine + DGTP <-> CMP + DGDP + H+ | cytosol | - | - | -
Cytosine 5 methyltransferase | S-Adenosyl-L-methionine + Cytosine <-> 5-Methylcytosine + S-Adenosyl-L-homocysteine + H+ | cytosol | 2.1.1.37 | - | -
Diacylglycerol kinase (n-C14:1) | 1,2-Diacyl-sn-glycerol (ditetradec-7-enoyl, n-C14:1) + ATP -> ADP + H+ + 1,2-ditetradec-7-enoyl-sn-glycerol 3-phosphate | cytosol | - | - | -
DATP amine hydrolysis (spontaneous) | DATP + H2O + H+ -> DITP(4-) + Ammonium | cytosol | - | none (spontaneous) | -
Nucleoside-triphosphatase (dITP) | DITP(4-) + H2O -> DIDP; 2'-deoxyinosine-5'-diphosphate(3-) + H+ + Phosphate | cytosol | - | - | -
Diacetylchitobiose-6-phosphate hydrolase | Diacetylchitobiose-6-phosphate + H2O -> N-Acetyl-D-glucosamine 6-phosphate + N-Acetyl-D-glucosamine | cytosol | - | - | -
Stearoyl CoA desaturase  n C180CoA   n C181CoA | H+ + NADPH + O2 + Stearoyl-CoA (n-C18:0CoA) -> 2 H2O + NADP+ + Octadecenoyl-CoA (n-C18:1CoA) | cytosol | 1.14.19.1 | - | -
Dihydroneopterin aldolase | Dihydroneopterin -> 2 Amino 4 hydroxy 6 hydroxymethyl 7 8 dihydropteridine + Glycolaldehyde | cytosol | - | - | -
Dihydropteroate synthase | 2 Amino 4 hydroxy 6 hydroxymethyl 7 8 dihydropteridine + 4-Aminobenzoate -> Dihydropteroate + H2O | cytosol | - | - | -
MNXR97428~ | N-Carbamoyl-L-aspartate + H+ <-> (S)-Dihydroorotate + H2O | cytosol | - | EGW10652_1 | -
D-fructose 1-phosphate phosphatase | D-Fructose 1-phosphate + H2O -> D-Fructose + Phosphate | cytosol | - | EGW05199_1 | -
Fatty-acid-CoA thioesterase (decanoate) | Decanoyl-CoA (n-C10:0CoA) + H2O -> CoA + Decanoate (n-C10:0) + H+ | cytosol | 3.1.2.2 | EGV97691_1 | -
Fatty-acid-CoA thioesterase (dodecanoate) | Dodecanoyl-CoA (n-C12:0CoA) + H2O -> CoA + Dodecanoate (n-C12:0) + H+ | cytosol | 3.1.2.2 | EGV97691_1 | -
Fatty-acid-CoA thioesterase (octanoate) | H2O + Octanoyl-CoA (n-C8:0CoA) -> CoA + H+ + Octanoate (n-C8:0) | cytosol | - | EGV97691_1 | -
Ferripyoverdine complex formation  P putida KT2440 specific | Iron (Fe3+) + Pyoverdine P putida specific <-> Ferrypyoverdine P putida KT2440 specific | extracellular space | - | none (spontaneous) | -
GDP-mannose mannosyl hydrolase | GDP-D-mannose + H2O -> GDP + H+ + D-Mannose | cytosol | - | - | -
Guanylate kinase  GMPdATP | DATP + GMP <-> DADP + GDP | cytosol | 2.7.4.8 | EGV94734_1 or EGV97732_1 | -
Adenylate kinase (d form) | DAMP + DATP <-> 2 DADP | cytosol | - | EGV93588_1 | -
Glyoxylate oxidase | Glyoxylate + H2O + NAD+ -> 2 H+ + NADH + Oxalate | cytosol | - | EGW00382_1 or EGW00567_1 or EGW04004_1 | -
Phosphogluconate phosphatase | 6-Phospho-D-gluconate + H2O -> D-Gluconate + Phosphate | cytosol | - | EGW05199_1 | -
Glycerophosphodiester phosphodiesterase (Glycerophosphocholine) | Sn-Glycero-3-phosphocholine + H2O -> Choline + Glycerol 3-phosphate + H+ | extracellular space | - | EGW04277_1 or EGW09417_1 | -
Glycerophosphodiester phosphodiesterase (Glycerophosphoethanolamine) | Glycerophosphoglycerol + H2O -> Glycerol 3-phosphate + Glycerol + H+ | extracellular space | - | EGW04277_1 or EGW09417_1 | -
Glycerophosphodiester phosphodiesterase (Glycerophosphoserine) | Glycerophosphoserine + H2O -> Glycerol 3-phosphate + H+ + L-Serine | extracellular space | - | EGW04277_1 or EGW09417_1 | -
Glycerophosphodiester phosphodiesterase (Glycerophosphoglycerol) | Glycerophosphoglycerol + H2O -> Glycerol 3-phosphate + Glycerol + H+ | cytosol | 3.1.4.46 | EGV92321_1 or EGW09417_1 | -
GTP amine hydrolysis (spontaneous) | GTP + H2O + H+ -> Ammonium + XTP | cytosol | - | none (spontaneous) | -
Aldose 1-epimerase | Alpha D-glucose <-> D-Glucose | cytosol | 5.1.3.3 | EGV93512_1 | -
Aldose 1-epimerase (glucose) | D-Glucose (MNXM105_c) <-> D-Glucose (MNXM735623_c) | cytosol | - | EGV93512_1 | -
MNXR157985 | Alpha D-glucose <-> D-Glucose | cytosol | - | - | -
Carboxylic acid dissociation | CO2 + H2O <-> Carbonic acid | cytosol | - | EGV93500_1 or EGV93501_1 or EGV93502_1 or EGV93503_1 or EGV94092_1 or EGV94930_1 or EGV95921_1 or EGV97615_1 or EGV98586_1 or EGW03972_1 or EGW05850_1 or EGW07158_1 or EGW07881_1 or EGW14650_1 | -
Carboxylic acid dissociation | H+ + Bicarbonate <-> Carbonic acid | cytosol | - | none (spontaneous) | -
Hydrogen sulfide oxidation | Hydrogen sulfide + 2 O2 -> 2 H+ + Sulfate | cytosol | - | none (spontaneous) | -
Sulfate adenyltransferase | ATP + GTP + H2O + Sulfate -> Adenosine 5'-phosphosulfate + GDP + Phosphate + Diphosphate | cytosol | 2.7.7.4 | EGV96242_1 or EGW11074_1 | -